AGORA2 Streptococcus agalactiae CCUG 49086: genome-scale metabolic model of Streptococcus agalactiae CCUG 49086 (version 2.01)
AGORA2 reconstructs the metabolism of human-associated microbes: drafts from KBase/ModelSEED refined with the DEMETER pipeline (Heinken et al. 2023, PMID 36658342).

The model has 2177 reactions, 1966 metabolites and 882 genes. Metabolites by compartment: cytosol 1508, extracellular space 458.

Subsystems (reactions, genes):
- Exchange/demand reaction: 472, 123
- Transport, extracellular: 460, 129
- Drug metabolism: 171, 2
- Glycerophospholipid metabolism: 134, 43
- Fatty acid synthesis: 120, 9
- Nucleotide interconversion: 70, 49
- Cell wall biosynthesis: 60, 34
- Glycolysis/gluconeogenesis: 32, 46
- Folate metabolism: 29, 28
- Xenobiotics metabolism: 26, 20
- Methionine and cysteine metabolism: 24, 28
- Pyruvate metabolism: 22, 36
- Pyrimidine synthesis: 22, 19
- Ubiquinone and other terpenoid-quinone biosynthesis: 20, 2
- Pentose and glucuronate interconversions: 20, 25
- Arginine and proline metabolism: 19, 25
- Starch and sucrose metabolism: 19, 13
- Peptide metabolism: 18, 3
- Pentose phosphate pathway: 17, 27
- Aminosugar metabolism: 17, 23
- Glycine, serine, alanine, and threonine metabolism: 17, 19
- Fructose and mannose metabolism: 16, 24
- Flavonoid, isoflavonoid, and polyphenol metabolism: 16, 12
- Purine catabolism: 14, 16
- Reactions with no subsystem: 14, 17
- NAD metabolism: 14, 17
- Vitamin B2 metabolism: 13, 15
- Pyrimidine catabolism: 12, 13
- Valine, leucine, and isoleucine metabolism: 12, 6
- Histidine metabolism: 12, 4
- Phenylalanine metabolism: 12, 17
- Fatty acid oxidation: 11, 11
- Purine synthesis: 11, 11
- CoA synthesis: 10, 11
- Propanoate metabolism: 10, 18
- Vitamin B12 metabolism: 10, 0
- Thiamine metabolism: 10, 17
- Galactose metabolism: 9, 10
- Miscellaneous: 9, 12
- Alanine and aspartate metabolism: 8, 8
- Terpenoid backbone biosynthesis: 8, 6
- Vitamin B6 metabolism: 7, 8
- Heme synthesis: 7, 1
- Squalene and cholesterol synthesis: 7, 14
- Tryptophan metabolism: 6, 6
- Glutamate metabolism: 6, 6
- Inositol phosphate metabolism: 6, 5
- Beta-alanine metabolism: 5, 10
- Lysine metabolism: 5, 4
- Butanoate metabolism: 5, 10
- Sulfur metabolism: 5, 9
- Glutathione metabolism: 5, 7
- Urea cycle: 5, 5
- Nucleotide salvage pathway: 4, 8
- Nucleotide sugar metabolism: 4, 9
- Tetrahydrobiopterin metabolism: 4, 4
- Cholesterol metabolism: 4, 3
- O-glycan degradation: 4, 1
- Vitamin A metabolism: 4, 6
- Tyrosine metabolism: 3, 8
- Ascorbate and aldarate metabolism: 3, 5
- Bile acid metabolism: 3, 7
- Glyoxylate and dicarboxylate metabolism: 3, 3
- Geraniol degradation: 3, 5
- Fatty acid biosynthesis: 3, 1
- Zeatin biosynthesis: 2, 2
- Toluene degradation: 2, 2
- Plant polysaccharide degradation: 2, 2
- N-glycan degradation: 2, 1
- Biotin metabolism: 2, 5
- Atrazine degradation: 2, 4
- C5-branched dibasic acid metabolism: 2, 4
- tRNA Charging: 2, 1
- Bile acid synthesis: 2, 4
- Lipopolysaccharide biosynthesis: 2, 3
- Histone phosphorylation: 2, 4
- Limonene and pinene degradation: 2, 2
- Unassigned: 2, 6
- Selenoamino acid metabolism: 2, 4
- ROS detoxification: 2, 2
- Taurine and hypotaurine metabolism: 2, 4
- Others: 2, 5
- Benzoate degradation: 1, 1
- Carbon fixation pathways in prokaryotes: 1, 1
- Aminobenzoate degradation: 1, 1
- Steroid metabolism: 1, 1
- Sphingolipid metabolism: 1, 2
- Biosynthesis of siderophore group nonribosomal peptides: 1, 3
- Primary amine metabolism: 1, 4
- Citric acid cycle: 1, 2
- Cyanoamino acid metabolism: 1, 2
- Oxidative phosphorylation: 1, 2
- Lipoate metabolism: 1, 2
- CoA catabolism: 1, 1